One subsystem of Thaum_fixed (rlr2931/effective-tribble), a genome-scale metabolic model of an organism or community that the file does not name: 3 reactions and 1 gene.
The model file names no subsystems; reactions are grouped by the subsystem or pathway that their identifiers have in BiGG, VMH, KEGG or MetaCyc, so a group may be only a fragment of its pathway.

- H2O + Inositol 4-phosphate → Phosphate + L-Inositol in the cytoplasm. 1D-myo-inositol 4-phosphate phosphohydrolase (EC 3.1.3.25), encoded by Nmar_0268.
- ATP + L-Inositol → ADP + Inositol 1-phosphate in the cytoplasm. geranylgeranyl reductase (EC 2.7.1.64), no gene assigned.
- H2O + Inositol 1-phosphate → Phosphate + L-Inositol in the cytoplasm. 1D-myo-inositol 1-phosphate phosphohydrolase (EC 3.1.3.25), encoded by Nmar_0268.

Subsystem: Inositol phosphate metabolism